AGORA2 Photobacterium sp SKA34: Inositol phosphate metabolism
Organism: Photobacterium sp SKA34
4 reactions and 2 genes.
Reactions are grouped by the subsystem they have in other AGORA2 strains.

1. Myo-Inositol 1-Phosphatase, EC 3.1.3.25
   Water + 1D-myo-inositol 1-phosphate(2-) => myo-inositol + hydrogenphosphate  (cytoplasm)
   Genes: Photobacterium_sp_SKA34__.RAST.CDS.1553
   Rhea 27673; KEGG R01185; MetaNetX MNXR101570

2. inositol 2 dehydrogenase, EC 1.1.1.18
   myo-inositol + Nicotinamide adenine dinucleotide => 2-Inosose + proton + Nicotinamide adenine dinucleotide - reduced  (cytoplasm)
   Genes: Photobacterium_sp_SKA34__.RAST.CDS.2640
   MetaNetX MNXR3109

3. Myo-Inositol 3-Phosphatase, EC 3.1.3.25
   Water + 1D-myo-inositol 3-phosphate(2-) => myo-inositol + hydrogenphosphate  (cytoplasm)
   Genes: Photobacterium_sp_SKA34__.RAST.CDS.1553
   Rhea 30742; KEGG R01187; MetaNetX MNXR101574

4. Myo-Inositol 4-Phosphatase, EC 3.1.3.25
   Water + 1D-myo-inositol 4-phosphate(2-) => myo-inositol + hydrogenphosphate  (cytoplasm)
   Genes: Photobacterium_sp_SKA34__.RAST.CDS.1553
   Rhea 30738; KEGG R01186; MetaNetX MNXR101579